One subsystem of 2751153.3 (emmamglass/ProbioticsAndWomensHealth), a genome-scale metabolic model of Coprobacter secundus subsp. similis: 7 reactions and 17 genes.
The model file names no subsystems; reactions are grouped by the subsystem or pathway that their identifiers have in BiGG, VMH, KEGG or MetaCyc, so a group may be only a fragment of its pathway.
Identifiers like peo:AS203_08770 are KEGG genes, often of other species, which seem to stand in for this genome's matching genes.

- Toxopyrimidine + ATP <-> ADP + H+ + 4-Amino-5-phosphomethyl-2-methylpyrimidine in the cytosol. Hydroxymethylpyrimidine Kinase (Phosphorylating) (EC 2.7.1.49), encoded by peo:AS203_08770 or rfr:Rfer_2470 or pdn:HMPREF9137_0302 or pje:CRM71_07580 or pit:PIN17_A0736 or pdt:Prede_1751.
- 4-Amino-5-phosphomethyl-2-methylpyrimidine + ATP <-> ADP + 4-Amino-2-methyl-5-diphosphomethylpyrimidine in the cytosol. Hydroxymethylpyrimidine Phosphokinase (EC 2.7.4.7), encoded by peo:AS203_08770 or rfr:Rfer_2470 or pdn:HMPREF9137_0302 or pje:CRM71_07580 or pit:PIN17_A0736 or pdt:Prede_1751.
- 4-Methyl-5--2-phosphoethyl-thiazole + 4-Amino-2-methyl-5-diphosphomethylpyrimidine + H+ <-> Thiamine phosphate + PPi in the cytosol. Tmp-Ppase (EC 2.5.1.3), encoded by bxy:BXY_02220 or bvs:BARVI_00285.
- ATP + Thiamine phosphate -> TPP + ADP in the cytosol. ATP:thiamin-phosphate phosphotransferase (EC 2.7.4.16), encoded by tbs:A3L01_02790 or bvs:BARVI_04050.
- H2O + TPP <-> Phosphate + H+ + Thiamine phosphate in the cytosol. Thiamin Diphosphate Phosphohydrolase (EC 3.6.1.15), encoded by psuu:Psuf_007680 or bvs:BARVI_09430.
- H2O + Thiamine phosphate -> Thiamin + Phosphate + H+ in the cytosol. Rxnqt-4191.D (EC 3.1.3.-, 3.1.3.100, 3.1.3.2), encoded by sht:KO02_07445 or llm:llmg_1854 or bxy:BXY_30600 or fnk:E1750_03445 or psuu:Psuf_007680 or bvs:BARVI_09430.
- Pyruvate + H+ + Glyceraldehyde3-phosphate -> CO2 + 1-deoxy-D-xylulose5-phosphate in the cytosol. 1-Deoxy-D-Xylulose-5-Phosphate Synthase (EC 2.2.1.7), encoded by bvs:BARVI_12825.

Subsystem: Thiamine metabolism